# Mycolic acid biosynthesis - Lacticaseibacillus paracasei W56
KEGG pathway lcw00074
Organism: Lacticaseibacillus paracasei W56 (Prokaryotes > Bacteria > Bacilli > Lacticaseibacillus)
Genes are placed on KEGG's reference pathway by orthology. The organism may not use every step.
Class: Metabolism > Lipid metabolism

[Reactions]
* Malonyl-CoA + Acyl-carrier protein => Malonyl-[acyl-carrier protein]. Malonyl-CoA + Acyl-carrier protein <=> CoA + Malonyl-[acyl-carrier protein] (R01626, EC 2.3.1.39). Catalysed by [acyl-carrier-protein] S-malonyltransferase: fabD (BN194_22570).
* Apo-[acyl-carrier protein] => Acyl-carrier protein. CoA + Apo-[acyl-carrier protein] <=> Adenosine 3',5'-bisphosphate + Acyl-carrier protein (R01625, EC 2.7.8.7). Catalysed by holo-[acyl-carrier protein] synthase: acpS (BN194_26690).

[Other genes on the map]
* acpP (BN194_17930): Acyl carrier protein [K02078]
* acpP_2 (BN194_22590): Acyl carrier protein [K02078]
